filtered-Reactions.tbl (DriesClose/Validation-PaRMMoSaHN): glucose and glucose-1-phosphate degradation
Organism: an organism or community that the file does not name
5 reactions and 4 genes.

1. alpha-D-Glucose 1-phosphate 1,6-phosphomutase (rxn00704_c0), EC 5.4.2.2, 2.7.5.1
   Glucose-1-phosphate <-> D-glucose-6-phosphate  (cytosol)
   Genes: OCPOBL_27565

2. D-Ribose 1,5-phosphomutase (rxn00778_c0), EC 5.4.2.7, 2.7.5.6
   Ribose 1-phosphate <-> ribose-5-phosphate  (cytosol)
   Genes: OCPOBL_01115 or OCPOBL_11070 or OCPOBL_15870 or OCPOBL_27565

3. alpha-D-Hexose 1-phosphate 1,6-phosphomutase (rxn02379_c0), EC 5.4.2.2, 2.7.5.1
   alpha-D-Hexose 1-phosphate <-> alpha-D-Hexose 6-phosphate  (cytosol)
   Genes: OCPOBL_27565

4. alpha-D-glucose 1,6-phosphomutase (rxn12204_c0), EC 5.4.2.2, 2.7.5.1
   Glucose-1-phosphate <-> beta-D-Glucose 6-phosphate  (cytosol)
   Genes: OCPOBL_27565

5. D-Ribose 1,5-phosphomutase (rxn15115_c0), EC 5.4.2.7, 2.7.5.6
   Ribose 1-phosphate <-> alpha-D-Ribose 5-phosphate  (cytosol)
   Genes: OCPOBL_01115 or OCPOBL_11070 or OCPOBL_15870 or OCPOBL_27565